One subsystem of Geobacillus thermoglucosidasius genome-scale model (biosustain/p-thermo), a genome-scale metabolic model of an organism or community that the file does not name: 36 reactions.

1. Transport of metabolite nh4_e
   Ammonium [extracellular space] ⇌ Ammonium [cytosol]
   MetaNetX MNXR101950

2. Transport of metabolite oh1_e
   C00001 [extracellular space] ⇌ H2O [cytosol]
   MetaNetX MNXR98641

3. Transport of metabolite o2_e
   C00007 [extracellular space] ⇌ Oxygen [cytosol]
   MetaNetX MNXR102090

4. Transport of metabolite co2_e
   CO2 [cytosol] ⇌ C00011 [extracellular space]
   MetaNetX MNXR97980

5. Transport of metabolite thm_e
   H2O [cytosol] + ATP [cytosol] + Thiamin [extracellular space] → Thiamin [cytosol] + H+ [cytosol] + ADP [cytosol] + Orthophosphate [cytosol]

6. Transport of metabolite cobalt2_e
   H2O [cytosol] + ATP [cytosol] + C00080 [extracellular space] → Cobalt [cytosol] + H+ [cytosol] + ADP [cytosol] + Orthophosphate [cytosol]
   MetaNetX MNXR96819

7. Transport of metabolite etoh_e
   Ethanol [cytosol] ⇌ C00080 [extracellular space]
   MetaNetX MNXR96810

8. Transport of metabolite ac_e
   Acetate [cytosol] ⇌ Acetate [extracellular space]
   MetaNetX MNXR95431

9. Transport of metabolite lac__D_e
   (R)-Lactate [cytosol] + H+ [cytosol] ⇌ H+ [extracellular space] + C00080 [extracellular space]
   MetaNetX MNXR101277

10. Transport of metabolite succ_e
   Succinate [cytosol] + H+ [cytosol] ⇌ H+ [extracellular space] + C00080 [extracellular space]
   MetaNetX MNXR104619

11. Transport of metabolite lac__L_e
   (S)-Lactate [cytosol] + H+ [cytosol] ⇌ H+ [extracellular space] + C00080 [extracellular space]
   MetaNetX MNXR100999

12. Transport of metabolite cl_e
   Chloride [extracellular space] → Chloride [cytosol]
   MetaNetX MNXR96797

13. Transport of metabolite pydx5p_e
   Pyridoxal phosphate [cytosol] → Pyridoxal phosphate [extracellular space]
   MetaNetX MNXR103359

14. Transport of metabolite gthrd_e
   C00080 [extracellular space] → Reduced glutathione [cytosol]

15. Transport of metabolite Biomass_e
   1-(5'-Phosphoribosyl)-5-formamido-4-imidazolecarboxamide [cytosol] → Biomass [extracellular space]

16. Transport of metabolite thmtp_e
   Thiamin triphosphate [cytosol] ⇌ C00080 [extracellular space]

17. Transport of Glycerol, passive
   Glycerol [extracellular space] ⇌ Glycerol [cytosol]
   MetaNetX MNXR100343

18. Transport of L-rhamnose passively
   H+ [extracellular space] + L-rhamnose [extracellular space] → H+ [cytosol] + L-rhamnose [cytosol]
   MetaNetX MNXR104041
   Note: Assumed passive transport

19. Transport of Melibiose via passive transport
   H+ [extracellular space] + Melibiose [extracellular space] → melibiose [cytosol] + H+ [cytosol]
   MetaNetX MNXR138587
   Note: Assumed passive transport

20. Transport of gentiobiose
   Gentiobiose [extracellular space] ⇌ Gentiobiose [cytosol]
   Note: Assumed passive transport

21. Turanose transport
   D-Turanose [extracellular space] → D-Turanose [cytosol]
   Note: Assumed reaction based on data

22. Transport of 2-Keto-D-gluconic acid passively
   2-Keto-D-gluconic acid [extracellular space] → 2-Keto-D-gluconic acid [cytosol]
   Note: Assumed reaction from experimental data and bioinformatic indication

23. Transport of 5-Dehydro-D-gluconate passively
   5-Dehydro-D-gluconate [extracellular space] → 5-Dehydro-D-gluconate [cytosol]
   MetaNetX MNXR95067
   Note: Assumed reaction from experimental data and bioinformatic indication

24. Transport of Methyl D-glucopyranoside passively
   Methyl D-glucopyranoside [extracellular space] → Methyl D-glucopyranoside [cytosol]
   Note: Assumed reaction from experimental data, though no confirmation on trasnport type

25. Transport of Amylose
   Amylose [extracellular space] → Amylose [cytosol]
   MetaNetX MNXR142927

26. Pyruvate transport in via proton symport
   H+ [extracellular space] + Pyruvate [extracellular space] ⇌ Pyruvate [cytosol] + H+ [cytosol]
   MetaNetX MNXR103385

27. Formate transport in via proton symport
   H+ [extracellular space] + Formate [extracellular space] ⇌ Formate [cytosol] + H+ [cytosol]
   MetaNetX MNXR99621

28. Transport of phosphate
   H+ [extracellular space] + Phosphate [extracellular space] ⇌ H+ [cytosol] + Orthophosphate [cytosol]
   MetaNetX MNXR102872

29. Sulfate transport via proton symport
   H+ [extracellular space] + Sulfate [extracellular space] → H+ [cytosol] + Sulfate [cytosol]
   MetaNetX MNXR104466

30. Transport of 3-Mercaptolactate
   H+ [extracellular space] + 3-Mercaptolactate [extracellular space] ⇌ 3-Mercaptolactate [cytosol] + H+ [cytosol]

31. Transport of butanoate
   H+ [extracellular space] + Butanoate [extracellular space] ⇌ Butanoic acid [cytosol] + H+ [cytosol]
   MetaNetX MNXR96353

32. Transport of Epimellibiose via proton symport
   H+ [extracellular space] + Epimelibiose [extracellular space] ⇌ Epimelibiose [cytosol] + H+ [cytosol]

33. Transport of Methaneselenol
   H+ [extracellular space] + Methaneselenol [extracellular space] ⇌ Methaneselenol [cytosol] + H+ [cytosol]

34. Transport of Methylselenic acid
   H+ [extracellular space] + Methylselenic acid [extracellular space] ⇌ Methylselenic acid [cytosol] + H+ [cytosol]

35. Potassium transport via antiport
   H+ [extracellular space] + Potassium [cytosol] → H+ [cytosol] + Potassium [extracellular space]
   MetaNetX MNXR100951

36. Potassium transport via uniport (facilitated diffusion)
   Potassium [extracellular space] ⇌ Potassium [cytosol]
   MetaNetX MNXR100951

Subsystem: 02000 - Passive transport